Cardiolipin Biosynthesis CL(i-14:0/17:0/i-21:0/i-21:0) (SMP0691273)

Organism: Rattus norvegicus
Category: Metabolite Pathway / Metabolic
Propagated by homology from SMP0237579

Description
Cardiolipin (CL) is an important component of the inner mitochondrial membrane where it constitutes about 20% of the total lipid composition. It is essential for the optimal function of numerous enzymes that are involved in mitochondrial energy metabolism (Wikipedia). Cardiolipin biosynthesis occurs mainly in the mitochondria, but there also exists an alternative synthesis route for CDP-diacylglycerol that takes place in the endoplasmic reticulum. This second route may supplement this pathway. All membrane-localized enzymes are coloured dark green in the image. First, dihydroxyacetone phosphate (or glycerone phosphate) from glycolysis is used by the cytosolic enzyme glycerol-3-phosphate dehydrogenase [NAD(+)] to synthesize sn-glycerol 3-phosphate. Second, the mitochondrial outer membrane enzyme glycerol-3-phosphate acyltransferase esterifies an acyl-group to the sn-1 position of sn-glycerol 3-phosphate to form 1-acyl-sn-glycerol 3-phosphate (lysophosphatidic acid or LPA). Third, the enzyme 1-acyl-sn-glycerol-3-phosphate acyltransferase converts LPA into phosphatidic acid (PA or 1,2-diacyl-sn-glycerol 3-phosphate) by esterifying an acyl-group to the sn-2 position of the glycerol backbone. PA is then transferred to the inner mitochondrial membrane to continue cardiolipin synthesis. Fourth, magnesium-dependent phosphatidate cytidylyltransferase catalyzes the conversion of PA into CDP-diacylglycerol. Fifth, CDP-diacylglycerol--glycerol-3-phosphate 3-phosphatidyltransferase synthesizes phosphatidylglycerophosphate (PGP). Sixth, phosphatidylglycerophosphatase and protein-tyrosine phosphatase dephosphorylates PGP to form phosphatidylglycerol (PG). Last, cardiolipin synthase catalyzes the synthesis of cardiolipin by transferring a phosphatidyl group from a second CDP-diacylglycerol to PG. It requires a divalent metal cation cofactor.

References
PMID 15057822, PMID 22673903, PMID 15489334, PMID 15632090